blankName (saracardoso/Metabolic_Models): Bile acid biosynthesis (part 2 of 2)
Organism: Homo sapiens
230 reactions and 97 genes.

- 5beta-cholestane-3alpha,7alpha-diol + H+ + NADPH + O2 → 5beta-cholestane-3alpha,7alpha,26-triol + H2O + NADP+ in the mitochondria. MAR01682 (EC 1.14.13.15), encoded by CYP27A1. PMID 1708392, 2019602, 9660774.
- 5beta-cholestane-3alpha,7alpha,26-triol + NADP+ → 3alpha,7alpha-dihydroxy-5beta-cholestan-26-al + H+ + NADPH in the mitochondria. MAR01685 (EC 1.14.13.15), encoded by CYP27A1. PMID 1708392, 9660774.
- 3alpha,7alpha-dihydroxy-5beta-cholestan-26-al + NADPH + O2 → 3alpha,7alpha-dihydroxy-5beta-cholestanate + H2O + NADP+ in the mitochondria. MAR01693 (EC 1.14.13.15), encoded by CYP27A1. PMID 1708392, 9660774.
- 3alpha,7alpha-dihydroxy-5beta-cholestan-26-al + H2O + NADP+ ⇌ 3alpha,7alpha-dihydroxy-5beta-cholestanate + 2 H+ + NADPH in the mitochondria. RE1807M (EC 1.14.13.67), encoded by CYP27A1. PMID 9660774.
- 5beta-cholestane-3alpha,7alpha,26-triol + NAD+ ⇌ 3alpha,7alpha-dihydroxy-5beta-cholestan-26-al + H+ + NADH in the mitochondria. RE1804M (EC 1.5.3.11), encoded by CYP27A1. PMID 9660774.
- 5beta-cholestane-3alpha,7alpha,26-triol + H+ + NADPH + O2 → 3alpha,7alpha-dihydroxy-5beta-cholestan-26-al + 2 H2O + NADP+ in the mitochondria. 5-Beta-Cytochrome P450, Family 27, Subfamily A, Polypeptide 1 (EC 1.14.13.15), encoded by CYP27A1.
- 5beta-cholestane-3alpha,7alpha-diol + H+ + NADPH + O2 → 5beta-cholestane-3alpha,7alpha,27-triol + H2O + NADP+ in the mitochondria. MAR01687 (EC 1.14.15.15), encoded by CYP27A1. PMID 11454857.
- 5beta-cholestane-3alpha,7alpha,27-triol + NAD+ → 3alpha,7alpha-dihydroxy-5beta-cholestan-27-al + H+ + NADH in the mitochondria. MAR01689 (EC 1.14.15.15), encoded by CYP27A1. PMID 9660774.
- 3alpha,7alpha-dihydroxy-5beta-cholestan-27-al + H2O + NADP+ → 3alpha,7alpha-dihydroxy-5beta-cholestanate + 2 H+ + NADPH in the mitochondria. MAR01691 (EC 1.14.13.15), encoded by CYP27A1. PMID 9660774.
- 3alpha,7alpha-dihydroxy-5beta-cholestanate + ATP + CoA → 25(R)DHCA-CoA + AMP + PPi in the endoplasmic reticulum. MAR01699 (EC 6.2.1.28, 6.2.1.7), encoded by SLC27A5 or SLC27A2. PMID 10198260, 12543708, 3183523. Closed in the default model.
- 3alpha,7alpha-dihydroxy-5beta-cholestanate + ATP + CoA → 25(R)DHCA-CoA + AMP + PPi in the peroxisome. MAR01700 (EC 6.2.1.28, 6.2.1.7), encoded by SLC27A5 or SLC27A2. PMID 10198260, 12543708, 3183523.
- 25(R)DHCA-CoA → 25(S)DHCA-CoA in the peroxisome. MAR01703 (EC 5.1.99.4), encoded by AMACR. PMID 7649182, 11060344, 10655068. Closed in the default model.
- 25(S)DHCA-CoA + O2 → 3alpha,7alpha-dihydroxy-5beta-cholest-24-enoyl-CoA + H2O2 in the peroxisome. MAR01704 (EC 1.17.99.3), encoded by ACOX2. PMID 8943006, 8387517. Closed in the default model.
- 3alpha,7alpha-dihydroxy-5beta-cholest-24-enoyl-CoA + H2O → (24R,25R)3alpha,7alpha,24-trihydroxy-5beta-cholestanoyl-CoA in the peroxisome. MAR01706 (EC 4.2.1.107), encoded by ACAA1 and EHHADH and HSD17B4. PMID 8902629.
- (24R,25R)3alpha,7alpha,24-trihydroxy-5beta-cholestanoyl-CoA + NAD+ → 3alpha,7alpha-dihydroxy-24-oxo-5beta-cholestanoyl coa + H+ + NADH in the peroxisome. MAR01708 (EC 4.2.1.107), encoded by ACAA1 and EHHADH and HSD17B4. PMID 8902629.
- 3alpha,7alpha-dihydroxy-24-oxo-5beta-cholestanoyl coa + CoA → chenodeoxycholoyl-CoA + propanoyl-CoA in the peroxisome. MAR01710 (EC 2.3.1.176, 2.3.1.154), encoded by ACAA1 or SCP2 or MYO5B. PMID 1703300, 10706581.
- chenodeoxycholoyl-CoA + taurine → CoA + taurochenodeoxycholate in the peroxisome. MAR01720 (EC 2.3.1.65), encoded by BAAT. PMID 12810727, 6884990.
- chenodeoxycholoyl-CoA + glycine → CoA + glycochenodeoxycholate in the peroxisome. Bile Acid Coenzyme A: Amino Acid N-Acyltransferase (EC 2.3.1.65), encoded by BAAT. Closed in the default model.
- (24R,25R)3alpha,7alpha,24-trihydroxy-5beta-cholestanoyl-CoA + 2 H+ + 2 NADPH + O2 → 3alpha,7alpha-dihydroxy-5beta-cholest-24-enoyl-CoA + 3 H2O + 2 NADP+ in the peroxisome. Hydroxysteroid (17-Beta) Dehydrogenase 4, encoded by HSD17B4.
- 3alpha,7alpha-dihydroxy-5beta-cholest-24-enoyl-CoA + FADH2 + 0.5 O2 → (24R,25R)3alpha,7alpha,24-trihydroxy-5beta-cholestanoyl-CoA + FAD in the peroxisome. Acyl-Coenzyme A Oxidase 2, Branched Chain (EC 1.3.3.6), encoded by ACOX2. PMID 11181649. Closed in the default model.
- 7 3alpha,7alpha-dihydroxy-5beta-cholest-24-enoyl-CoA + 3 CO2 + 8 CoA + 2 H2O → 8 propanoyl-CoA + 7 Chenodeoxyglycocholoyl Coenzyme A in the peroxisome. Peroxisomal Thiolase 2 (EC 2.7.7.4), encoded by SCP2. PMID 1703300.
- glycine + Chenodeoxyglycocholoyl Coenzyme A → CoA + glycochenodeoxycholate in the peroxisome. Bile Acid Coenzyme A: Amino Acid N-Acyltransferase (EC 2.3.1.65), encoded by BAAT.
- 25(R)DHCA-CoA + 0.5 O2 → 3alpha,7alpha-dihydroxy-5beta-cholest-24-enoyl-CoA + H2O in the peroxisome. Alpha-Methylacyl Coenzyme A Racemase (Reductase) (EC 5.1.99.4), encoded by AMACR.
- 25(R)DHCA-CoA + CoA + O2 → chenodeoxycholoyl-CoA + H2O + propanoyl-CoA in the peroxisome. Propionyl Coenzyme A C2-Trimethyltridecanoyltransferase (EC 2.3.1.154), encoded by SCP2. PMID 10706581.
- AMP + chenodeoxycholoyl-CoA + PPi → ATP + chenodiol + CoA in the endoplasmic reticulum. MAR01727 (EC 6.2.1.7), encoded by SLC27A5 or SLC27A2. PMID 10749848, 10884298, 15026425, 438652, 6173037. Closed in the default model.
- cholesterol + H+ + NADPH + O2 → 24-hydroxycholesterol + H2O + NADP+ in the cytosol. MAR01735 (EC 1.14.13.98), encoded by CYP46A1. PMID 14640697, 10377398.
- 24-hydroxycholesterol + H+ + NADPH + O2 → cholest-5-ene-3beta,7alpha,24(S)-triol + H2O + NADP+ in the cytosol. MAR01737 (EC 1.14.13.99), encoded by CYP39A1. PMID 10748047. Closed in the default model.
- cholest-5-ene-3beta,7alpha,24(S)-triol + NAD+ → 4-cholesten-7alpha,24(S)-diol-3-one + H+ + NADH in the cytosol. MAR01738 (EC 1.1.1.181), encoded by HSD3B7. PMID 12679481, 11067870.
- 4-cholesten-7alpha,24(S)-diol-3-one + H+ + NADPH + O2 → 4-cholesten-7alpha,12alpha,24(S)-triol-3-one + H2O + NADP+ in the cytosol. MAR01739 (EC 1.14.13.95), encoded by CYP8B1. PMID 10051404.
- 4-cholesten-7alpha,12alpha,24(S)-triol-3-one + H+ + NADPH → 5beta-cholestan-7alpha,12alpha,24(S)-triol-3-one + NADP+ in the cytosol. MAR01740 (EC 1.3.1.3), encoded by AKR1D1. PMID 7508385.
- 5beta-cholestan-7alpha,12alpha,24(S)-triol-3-one + H+ + NADPH → 5beta-cholestan-3alpha,7alpha,12alpha,24(S)-tetrol + NADP+ in the cytosol. MAR01742 (EC 1.1.1.50), encoded by AKR1C4. PMID 11158055.
- 4-cholesten-7alpha,24(S)-diol-3-one + H+ + NADPH → 5beta-cholestan-7alpha,24(S)-diol-3-one + NADP+ in the cytosol. MAR01741 (EC 1.3.1.3), encoded by AKR1D1. PMID 7508385.
- 5beta-cholestan-7alpha,24(S)-diol-3-one + H+ + NADPH → 5beta-cholestan-3alpha,7alpha,24(S)-triol + NADP+ in the cytosol. MAR01743 (EC 1.1.1.50), encoded by AKR1C4. PMID 11158055.
- 5beta-cholestan-3alpha,7alpha,12alpha,24(S)-tetrol + H+ + NADPH + O2 → 5beta-cholestan-3alpha,7alpha,12alpha,24(S),27-pentol + H2O + NADP+ in the mitochondria. MAR01746 (EC 1.14.13.15), encoded by CYP27A1. PMID 1708392, 2019602, 9660774.
- 5beta-cholestan-3alpha,7alpha,12alpha,24(S),27-pentol + H+ + NADPH + O2 → 3alpha,7alpha,12alpha,24(S)-tetrahydroxy-5beta-cholestan-27-al + 2 H2O + NADP+ in the mitochondria. MAR01748 (EC 1.14.13.15), encoded by CYP27A1. PMID 1708392, 9660774.
- 3alpha,7alpha,12alpha,24(S)-tetrahydroxy-5beta-cholestan-27-al + NADPH + O2 → H2O + NADP+ + tetraHCA in the mitochondria. MAR01750 (EC 1.14.13.15), encoded by CYP27A1. PMID 1708392, 9660774.
- 5beta-cholestan-3alpha,7alpha,24(S)-triol + H+ + NADPH + O2 → 5beta-cholestan-3alpha,7alpha,24(S),27-tetrol + H2O + NADP+ in the mitochondria. MAR01747 (EC 1.14.13.15), encoded by CYP27A1. PMID 1708392, 2019602, 9660774.
- 5beta-cholestan-3alpha,7alpha,24(S),27-tetrol + H+ + NADPH + O2 → 3alpha,7alpha,24(S)-trihydroxy-5beta-cholestan-27-al + 2 H2O + NADP+ in the mitochondria. MAR01749 (EC 1.14.13.15), encoded by CYP27A1. PMID 1708392, 9660774.
- 3alpha,7alpha,24(S)-trihydroxy-5beta-cholestan-27-al + NADPH + O2 → 3,7,24THCA + H2O + NADP+ in the mitochondria. MAR01751 (EC 1.14.13.15), encoded by CYP27A1. PMID 1708392, 9660774.
- ATP + CoA + tetraHCA → 25(R)TetraHCA-CoA + AMP + PPi in the cytosol. MAR01754 (EC 6.2.1.7), encoded by SLC27A5 or SLC27A2. PMID 10479480, 10749848, 11980911.
- 3,7,24THCA + ATP + CoA → 3,7,24THCA-CoA + AMP + PPi in the cytosol. MAR01756 (EC 6.2.1.7), encoded by SLC27A5 or SLC27A2. PMID 10479480, 10749848, 11980911.
- 25(R)TetraHCA-CoA → (24R,25R)3alpha,7alpha,12alpha,24-tetrahydroxy-5beta-cholestanoyl-CoA in the peroxisome. MAR01760 (EC 5.1.99.4), encoded by AMACR. PMID 7649182, 11060344, 10655068.
- 3,7,24THCA-CoA → (24R,25R)3alpha,7alpha,24-trihydroxy-5beta-cholestanoyl-CoA in the peroxisome. MAR01761 (EC 5.1.99.4), encoded by AMACR. PMID 7649182, 11060344, 10655068.
- cholesterol + H+ + NADPH + O2 → 27-hydroxycholesterol + H2O + NADP+ in the mitochondria. MAR01762 (EC 1.14.13.15), encoded by CYP27A1. PMID 1708392.
- 27-hydroxycholesterol + H+ + NADPH + O2 → cholest-5-ene-3beta,7alpha,27-triol + H2O + NADP+ in the cytosol. MAR01765 (EC 1.14.13.100), encoded by CYP7B1. PMID 10588945.
- cholest-5-ene-3beta,7alpha,27-triol + NAD+ → 4-cholesten-7alpha,27-diol-3-one + H+ + NADH in the cytosol. MAR01766 (EC 1.1.1.181), encoded by HSD3B7. PMID 12679481, 11067870. Closed in the default model.
- 4-cholesten-7alpha,27-diol-3-one + H+ + NADPH + O2 → 4-cholesten-7alpha,12alpha,27-triol-3-one + H2O + NADP+ in the cytosol. MAR01767 (EC 1.14.13.95), encoded by CYP8B1. PMID 10051404. Closed in the default model.
- 4-cholesten-7alpha,12alpha,27-triol-3-one + H+ + NADPH → 5beta-cholestan-7alpha,12alpha,27-triol-3-one + NADP+ in the cytosol. MAR01768 (EC 1.3.1.3), encoded by AKR1D1. PMID 7508385. Closed in the default model.
- 5beta-cholestan-7alpha,12alpha,27-triol-3-one + H+ + NADPH → 5beta-cholestane-3alpha,7alpha,12alpha,26-tetrol + NADP+ in the cytosol. MAR01770 (EC 1.1.1.50), encoded by AKR1C4. PMID 11158055. Closed in the default model.
- 4-cholesten-7alpha,27-diol-3-one + H+ + NADPH → 5beta-cholestan-7alpha,27-diol-3-one + NADP+ in the cytosol. MAR01769 (EC 1.3.1.3), encoded by AKR1D1. PMID 7508385. Closed in the default model.
- 5beta-cholestan-7alpha,27-diol-3-one + H+ + NADPH → 5beta-cholestane-3alpha,7alpha,26-triol + NADP+ in the cytosol. MAR01771 (EC 1.1.1.50), encoded by AKR1C4. PMID 11158055. Closed in the default model.
- cholesterol + H+ + NADPH + O2 → 25-hydroxycholesterol + H2O + NADP+ in the endoplasmic reticulum. MAR01776 (EC 1.14.99.38), encoded by CH25H. PMID 9852097.
- 25-hydroxycholesterol + H+ + NADPH + O2 → cholest-5-ene-3beta,7alpha,25-triol + H2O + NADP+ in the endoplasmic reticulum. MAR01777 (EC 1.14.13.100), encoded by CYP7B1. PMID 10588945.
- 25-hydroxycholesterol + NADP+ → 7alpha-hydroxycholest-4-en-3-one + H+ + NADPH in the endoplasmic reticulum. Cholest-5-Ene-3Beta, 7Alpha-Diol:NAD+ 3-Oxidoreductase Bile Acid Biosynthesis (EC 1.1.1.181), encoded by HSD3B7. PMID 12679481. Closed in the default model.
- cholesterol + H+ + NADPH + O2 → 20-hydroxycholesterol + H2O + NADP+ in the endoplasmic reticulum. MAR01781 (EC 1.14.99.38), encoded by CH25H. PMID 9852097. Closed in the default model.
- 20-hydroxycholesterol + NAD+ → 7alpha-hydroxycholest-4-en-3-one + H+ + NADH in the endoplasmic reticulum. MAR01783 (EC 1.1.1.145, 5.3.3.1), encoded by HSD3B1 or HSD3B2. PMID 11067870, 11454857, 10599696, 1401999. Closed in the default model.
- cholesterol + H+ + NADPH + O2 → 26-hydroxycholesterol + H2O + NADP+ in the mitochondria. MAR01784 (EC 1.14.99.38), encoded by CH25H. PMID 9852097.
- 26-hydroxycholesterol + NAD+ → H+ + NADH + 7alpha-hydroxycholest-4-en-3-one in the mitochondria. RE2814M (EC 3.5.1.14), no gene assigned. Closed in the default model.
- NAD+ + 20-hydroxycholesterol ⇌ H+ + NADH + 7alpha-hydroxycholest-4-en-3-one in the mitochondria. Steroid Delta-Isomerase (EC 5.3.3.1), encoded by HSD3B1 or HSD3B2. PMID 10599696, 11067870, 11454857, 1401999.
- 5beta-cholestane-3alpha,7alpha-diol + 2 NADP+ ⇌ 2 H+ + 2 NADPH + 7alpha-hydroxycholest-4-en-3-one in the mitochondria. 3Alpha-Hydroxysteroid 3-Dehydrogenase (Si-Specific) (EC 1.1.1.50), no gene assigned. PMID 11454857.
- cholesterol + H+ + NADPH + O2 → 26-hydroxycholesterol + H2O + NADP+ in the endoplasmic reticulum. MAR01785 (EC 1.14.99.38), encoded by CH25H. PMID 9852097. Closed in the default model.
- 26-hydroxycholesterol + NAD+ → 7alpha-hydroxycholest-4-en-3-one + H+ + NADH in the endoplasmic reticulum. MAR01787, no gene assigned. Closed in the default model.
- 26-hydroxycholesterol + H+ + NADPH + O2 → H2O + NADP+ + cholest-5-ene-3beta,7alpha,27-triol in the endoplasmic reticulum. Oxysterol 7Alpha-Hydroxylase, encoded by CYP7B1.
- cholesterol + H+ + NADPH + O2 → 26-hydroxycholesterol + H2O + NADP+ in the cytosol. MAR01786 (EC 1.14.99.38), encoded by CH25H. PMID 9852097. Closed in the default model.
- 26-hydroxycholesterol + H+ + NADPH + O2 → cholest-5-ene-3beta,7alpha,27-triol + H2O + NADP+ in the cytosol. MAR01797 (EC 1.14.13.-), encoded by CYP2E1 or CYP27A1. PMID 11181760, 11067870, 11454857. Closed in the default model.
- 5beta-cholestan-3alpha,7alpha,12alpha-triol + H+ + NADPH + O2 → 5beta-cholestane-3alpha,7alpha,12alpha,25-tetrol + H2O + NADP+ in the endoplasmic reticulum. MAR01810 (EC 1.14.13.67), encoded by CYP3A4. PMID 11454857, 9931427, 10706592.
- 5beta-cholestane-3alpha,7alpha,12alpha,25-tetrol + H+ + NADPH + O2 → 5beta-cholestane-3alpha,7alpha,12alpha,24s,25-pentol + H2O + NADP+ in the endoplasmic reticulum. MAR01811 (EC 1.14.13.15), encoded by CYP27A1. PMID 11454857.
- 3alpha,7alpha,12alpha,25-tetrahydroxy-5beta-cholestane-24-one + H+ + NADPH ⇌ 5beta-cholestane-3alpha,7alpha,12alpha,24s,25-pentol + NADP+ in the endoplasmic reticulum. MAR01813 (EC 1.1.1.-), encoded by HSD17B14 or HSD3B7 or DHRS2 or HTATIP2 or RDH10 or MDH1B or RDH12 or CBR4 or CTBP1 or RDH13 or BDH2 or HSD11B1L or SDR9C7 or SDR16C5 or HSD11B2 or SDR42E2 or SDR42E1 or WWOX or AKR1C1 or ADH5 or AKR1B10 or HSD17B11 or AKR1C4 or HSD17B8 or AKR1B15 or RDH14. PMID 9931427, 10706592.
- cholate + H2O + NADP+ → 3alpha,12alpha-dihydroxy-5beta-cholanate + H+ + NADPH + O2 in the endoplasmic reticulum. MAR01831 (EC 1.14.13.17), encoded by CYP7A1. PMID 12393855, 11344576. Closed in the default model.
- 3alpha,12alpha-dihydroxy-5beta-cholanate + ATP + CoA → AMP + deoxycholoyl-CoA + PPi in the endoplasmic reticulum. MAR01833 (EC 6.2.1.7), encoded by SLC27A5 or SLC27A2. PMID 6639941. Closed in the default model.
- 3alpha,12alpha-dihydroxy-5beta-cholanate + UDP-glucuronate → UDP + Deoxycholic acid-24glucuronide, CDA-24G in the endoplasmic reticulum. UDP-Glucuronosyltransferase (UGT) ER (deoxycholic acid) (EC 2.4.1.17), encoded by UGT2B7 or UGT2A1. PMID 23756265, 21995321. Closed in the default model.
- 3alpha,12alpha-dihydroxy-5beta-cholanate + UDP-glucuronate → UDP + Deoxycholic acid-3glucuronide, CDA-3G in the endoplasmic reticulum. UDP-Glucuronosyltransferase (UGT) ER (deoxycholic acid) (EC 2.4.1.17), encoded by UGT2B7 or UGT2A1. PMID 23756265, 21995321. Closed in the default model.
- H+ + lithocholate + NADPH + O2 → 3alpha,12alpha-dihydroxy-5beta-cholanate + H2O + NADP+ in the endoplasmic reticulum. MAR01840 (EC 1.14.13.95), encoded by CYP8B1. PMID 11980911. Closed in the default model.
- AMP + H+ + PPi + taurolithocholate → ATP + lithocholate + taurine in the peroxisome. MAR01842 (EC 6.2.1.-, 2.3.1.65), encoded by BAAT. PMID 11980911, 11980911. Closed in the default model.
- glycolithocholate + PAPS → H+ + PAP + sulfoglycolithocholate in the cytosol. MAR01846 (EC 2.8.2.14), encoded by SULT2A1.
- cysteine + O2 → 3-sulfinoalanine + 2 H+ in the cytosol. MAR03908 (EC 1.13.11.20), encoded by CDO1. PMID 7524679.
- 3-sulfinoalanine + 2 H+ → CO2 + hypotaurine in the cytosol. MAR03910 (EC 4.1.1.15, 4.1.1.29), encoded by GAD1 or GAD2 or CSAD. PMID 1516767, 6128735, 6956856.
- 2 3-sulfinoalanine + 2 H+ + O2 → 2 L-cysteate in the cytosol. MAR08063, no gene assigned.
- H+ + L-cysteate → CO2 + taurine in the cytosol. MAR08065 (EC 4.1.1.15, 4.1.1.29), encoded by GAD1 or GAD2 or CSAD.
- cysteamine + O2 → H+ + hypotaurine in the cytosol. MAR04679 (EC 1.13.11.19), encoded by ADO. PMID 17153586, 17581819, 3657558. Closed in the default model.
- 2 3-sulfinoalanine + 2 H+ + O2 → 2 L-cysteate in the mitochondria. MAR08064, no gene assigned.
- cholesterol + H+ + NADPH + O2 → H2O + NADP+ + 24-hydroxycholesterol in the endoplasmic reticulum. Cytochrome P450, Family 46, Subfamily A, Polypeptide 1, encoded by CYP46A1. Closed in the default model.
- H+ + NADPH + O2 + 24-hydroxycholesterol → H2O + NADP+ + cholest-5-ene-3beta,7alpha,24(S)-triol in the endoplasmic reticulum. Oxysterol 7-Alpha-Hydroxylase (EC 1.14.13.15), encoded by CYP39A1. Closed in the default model.
- H+ + NADPH + O2 + Chenodeoxycholate → 2 H2O + NADP+ + 7-Ketolithocholate in the cytosol. Formation of 7-Ketolithocholate, no gene assigned. PMID 11344576, 6631218.
- H+ + NADPH + 7-Ketolithocholate → NADP+ + ursodeoxycholate in the cytosol. Formation of Ursodeoxycholate, no gene assigned. PMID 11344576, 6631218.
- ATP + CoA + ursodeoxycholate → AMP + PPi + Ursodeoxycholyl Coenzyme A in the cytosol. Formation of Ursodeoxycholyl Coa, no gene assigned. PMID 11344576, 6631218.
- PAPS + ursodeoxycholate → H+ + PAP + Ursodeoxycholic acid 3-sulfate in the cytosol. Ursodeoxycholic acid sulfotransferase (EC 2.8.2.14), encoded by SULT2A1. PMID 16949895, 19131563, 25210150.
- ATP + CoA + ursodeoxycholate → AMP + PPi + ursodeoxycholoyl-CoA in the cytosol. MAR10128, no gene assigned. Closed in the default model.
- H2O + ursodeoxycholoyl-CoA → CoA + H+ + ursodeoxycholate in the cytosol. MAR10129, no gene assigned. Closed in the default model.
- H+ + NADPH + O2 + Chenodeoxycholate → 2 H2O + NADP+ + 3-Dehydrochenodeoxychollyc acid; 7oxo-3alpha-hydroxy-5beta-cholan-24-oic acid in the cytosol. 3-dehydro-chenodehydroxycholic acid formation (EC 1.14.13.97), encoded by CYP3A4. PMID 15708356, 17263554. Closed in the default model.
- cholate + UDP-glucuronate → UDP + Cholic acid-24glucuronide, CA-24G in the endoplasmic reticulum. UDP-Glucuronosyltransferase (UGT) (cholic acid) (EC 2.4.1.17), encoded by UGT2A1. PMID 10529008, 8244999, 21995321, 23756265. Closed in the default model.
- UDP-glucuronate + Chenodeoxycholate → UDP + Chenodeoxycholic acid-24glucuronide, CDCA-24G in the cytosol. UDP-Glucuronosyltransferase (UGT) cytosolic (chenodeoxycholic acid) (EC 2.4.1.17), encoded by UGT2A3 or UGT2A1 or UGT1A3. PMID 17058234, 23756265, 25210150. Closed in the default model.
- UDP-glucuronate + Chenodeoxycholate → UDP + Chenodeoxycholic acid-24glucuronide, CDCA-24G in the endoplasmic reticulum. UDP-Glucuronosyltransferase (UGT) (chenodeoxycholic acid) (EC 2.4.1.17), encoded by UGT2A3 or UGT2A1 or UGT1A3. PMID 17058234, 23756265, 25210150. Closed in the default model.
- UDP-glucuronate + Chenodeoxycholate → UDP + Chenodeoxycholic acid-3glucuronide, CDCA-3G in the cytosol. UDP-Glucuronosyltransferase (UGT) cytosolic (chenodeoxycholic acid) (EC 2.4.1.17), encoded by UGT2A3 or UGT2B7 or UGT2A1. PMID 17058234, 23756265, 25210150, 16749861, 10529008. Closed in the default model.
- UDP-glucuronate + Chenodeoxycholate → UDP + Chenodeoxycholic acid-3glucuronide, CDCA-3G in the endoplasmic reticulum. UDP-Glucuronosyltransferase (UGT) ER (chenodeoxycholic acid) (EC 2.4.1.17), encoded by UGT2A3 or UGT2B7 or UGT2A1. PMID 17058234, 23756265, 25210150, 16749861, 10529008. Closed in the default model.
- H+ + NADPH + O2 + Chenodeoxycholate → H2O + NADP+ + Hyocholic acid; gamma-Muricholate in the cytosol. Chenodeoxycholic acid 6alpha-hydroxylase (EC 1.14.13.97), encoded by CYP3A4. PMID 10216279, 17263554. Closed in the default model.
- UDP-glucuronate + Hyocholic acid; gamma-Muricholate → UDP + Hyocholic acid-24glucuronide, HCA-24G in the cytosol. UDP-Glucuronosyltransferase (UGT) cytosolic (hyocholic acid) (EC 2.4.1.17), encoded by UGT2A3 or UGT2B7 or UGT2A1. PMID 10529008, 8244999, 21995321, 23756265. Closed in the default model.
- UDP-glucuronate + Hyocholic acid; gamma-Muricholate → UDP + Hyocholic acid-6glucuronide, HCA-6G in the cytosol. UDP-Glucuronosyltransferase (UGT) cytosolic (hyocholic acid) (EC 2.4.1.17), encoded by UGT2B4 or UGT2B7. PMID 10529008, 8244999, 23756265. Closed in the default model.
- UDP-glucuronate + Hyocholic acid; gamma-Muricholate → UDP + Hyocholic acid-24glucuronide, HCA-24G in the endoplasmic reticulum. UDP-Glucuronosyltransferase (UGT) (hyocholic acid) (EC 2.4.1.17), encoded by UGT2A3 or UGT2B7 or UGT2A1. PMID 10529008, 8244999, 21995321, 23756265. Closed in the default model.
- UDP-glucuronate + Hyocholic acid; gamma-Muricholate → UDP + Hyocholic acid-6glucuronide, HCA-6G in the endoplasmic reticulum. UDP-Glucuronosyltransferase (UGT) ER (hyocholic acid) (EC 2.4.1.17), encoded by UGT2B4 or UGT2B7. PMID 10529008, 8244999, 23756265. Closed in the default model.
- UDP-glucuronate + hyodeoxycholate → H+ + UDP + Hyodeoxycholic acid-24glucuronide, HDCA-24G in the endoplasmic reticulum. UDP-Glucuronosyltransferase (UGT) (hyodeoxycholic acid) (EC 2.4.1.17), encoded by UGT2A3 or UGT2A1 or UGT1A3. PMID 10529008, 8244999, 21995321, 23756265. Closed in the default model.
- UDP-glucuronate + hyodeoxycholate → H+ + UDP + Hyodeoxycholic acid-6glucuronide, HDCA-6G in the endoplasmic reticulum. UDP-Glucuronosyltransferase (UGT) ER (hyodeoxycholic acid) (EC 2.4.1.17), encoded by UGT2A3 or UGT2B4 or UGT2B7 or UGT2A1. PMID 10529008, 8244999, 23756265. Closed in the default model.
- lithocholate + UDP-glucuronate → UDP + Lithocholic acid-24glucuronide, CDCA-24G in the endoplasmic reticulum. UDP-Glucuronosyltransferase (UGT) ER (lithocholic acid) (EC 2.4.1.17), encoded by UGT2A3 or UGT2B7 or UGT2A1 or UGT1A3. PMID 17058234, 23756265, 25210150. Closed in the default model.
- lithocholate + UDP-glucuronate → UDP + Lithocholic acid-3glucuronide, CDCA-3G in the endoplasmic reticulum. UDP-Glucuronosyltransferase (UGT) ER (lithocholic acid) (EC 2.4.1.17), encoded by UGT2A3 or UGT2B7 or UGT2A1. PMID 17058234, 23756265, 25210150, 16749861, 10529008, 21995321. Closed in the default model.
- PAPS + taurodeoxycholate → H+ + PAP + Taurodeoxycholic acid 3-sulfate in the cytosol. Taurodeoxycholic acid sulfotransferase (EC 2.8.2.14), encoded by SULT2A1. PMID 16949895, 19131563, 25210150. Closed in the default model.
- ATP + CoA + alpha-muricholic acid → AMP + PPi + alpha-muricholoyl-CoA in the cytosol. MAR10080, no gene assigned. PMID 17404808, 19498215. Closed in the default model.
- H2O + alpha-muricholoyl-CoA → CoA + H+ + alpha-muricholic acid in the cytosol. MAR10092, no gene assigned. PMID 12810727, 6884990. Closed in the default model.
- ATP + CoA + beta-muricholic acid → AMP + PPi + beta-muricholoyl-CoA in the cytosol. MAR10094 (EC 6.2.1.7), no gene assigned. PMID 12810727, 6884990. Closed in the default model.
- H2O + beta-muricholoyl-CoA → CoA + H+ + beta-muricholic acid in the cytosol. MAR10095, no gene assigned. PMID 12810727, 6884990. Closed in the default model.
- ATP + CoA + omega-muricholic acid → AMP + PPi + omega-muricholoyl-CoA in the cytosol. MAR10097 (EC 6.2.1.7), no gene assigned. PMID 12810727, 6884990. Closed in the default model.
- H2O + omega-muricholoyl-CoA → CoA + H+ + omega-muricholic acid in the cytosol. MAR10098, no gene assigned. PMID 12810727, 6884990. Closed in the default model.
- ATP + CoA + hyocholic acid → AMP + PPi + hyocholoyl-CoA in the cytosol. MAR10105 (EC 6.2.1.7), no gene assigned. PMID 12810727, 6884990. Closed in the default model.
- H2O + hyocholoyl-CoA → CoA + H+ + hyocholic acid in the cytosol. MAR10106, no gene assigned. PMID 12810727, 6884990. Closed in the default model.
- ATP + CoA + dehydrocholic acid → AMP + PPi + dehydrocholoyl-CoA in the cytosol. MAR10111 (EC 6.2.1.7), no gene assigned. PMID 12810727, 6884990. Closed in the default model.
- H2O + dehydrocholoyl-CoA → CoA + H+ + dehydrocholic acid in the cytosol. MAR10112, no gene assigned. PMID 12810727, 6884990. Closed in the default model.